Generated by homology with MetaCyc database (JunGeng/Microbiota-D3): anhydromuropeptides recycling I
Organism: Dorea formicigenerans ATCC 27755
6 reactions and 5 genes.

reaction | equation | compartment | EC | gene rule | PMID
NAG6PDEACET-RXN: N-acetylglucosamine-6-phosphate deacetylase | N-Acetyl-D-glucosamine 6-phosphate + H2O => acetate + D-Glucosamine phosphate | system | 3.5.1.25 | nagA | -
5.4.2.10-RXN: phosphoglucosamine mutase | D-Glucosamine phosphate <=> alpha-D-glucosamine 1-phosphate | system | 5.4.2.10 | glmM | -
2.3.1.157-RXN: glucosamine-1-phosphate N-acetyltransferase;glucosamine-1-phosphate acetyltransferase | acetyl-CoA + alpha-D-glucosamine 1-phosphate => CoA + N-acetyl-alpha-D-glucosamine 1-phosphate + H+ | system | 2.3.1.157 | NQ560_RS07195 | -
NAG1P-URIDYLTRANS-RXN: UDP-N-acetylglucosamine pyrophosphorylase;N-acetylglucosamine-1-phosphate uridylyltransferase;N-acetylglucosamine-1-phosphate uridyltransferase;UDP-N-acetylglucosamine diphosphorylase | N-acetyl-alpha-D-glucosamine 1-phosphate + H+ + UTP => diphosphate + UDP-N-acetyl-alpha-D-glucosamine | system | 2.7.7.23 | NQ560_RS07195 | -
UDPNACETYLGLUCOSAMENOLPYRTRANS-RXN: UDP-N-acetylglucosamine 1-carboxyvinyltransferase;UDP-N-acetylglucosamine enolpyruvyl transferase | phosphoenolpyruvate + UDP-N-acetyl-alpha-D-glucosamine => phosphate + UDP-N-acetyl-alpha-D-glucosamine-enolpyruvate | system | 2.5.1.7 | NQ560_RS00700 | -
UDPNACETYLMURAMATEDEHYDROG-RXN: UDP-N-acetylenolpyruvylglucosamine reductase;UDP-N-acetylenolpyruvoylglucosamine reductase | NADPH + H+ + UDP-N-acetyl-alpha-D-glucosamine-enolpyruvate => NADP+ + UDP-N-acetyl-alpha-D-muramate | system | 1.3.1.98 | murB | -